One subsystem of AGORA2 Bifidobacterium breve DSM 20213, a genome-scale metabolic model of Bifidobacterium breve DSM 20213, version 2.01: 9 reactions and 3 genes.

reaction | equation | compartment | EC | gene rule | PMID
7alpha,12alpha-dihydroxy-3-oxochol-4-enoate hydro-lyase | 7alpha,12alpha-Dihydroxy-3-oxochol-4-enoate ⇌ Water + 12alpha-Hydroxy-3-oxochola-4,6-dienoate | cytosol | - | eno [WP_003828875.1] | -
Glycochenodeoxycholate hydrolysis by bile salt hydrolase (EC 3.5.1.24) | glycochenodeoxycholate + Water → chenodeoxycholate + Glycine + proton | extracellular space | - | 518634.7.996.peg | -
Glycocholate hydrolysis by bile salt hydrolase (EC 3.5.1.24) | glycocholate + Water → Cholate + Glycine + proton | extracellular space | - | 518634.7.996.peg | -
Glycodeoxycholate hydrolysis by bile salt hydrolase (EC 3.5.1.24) | Glycodeoxycholic Acid + Water → deoxycholic acid + Glycine + proton | extracellular space | - | - | -
rxn03289 | 3alpha,7alpha,12alpha,24-Tetrahydroxy-5beta-cholestanoyl-CoA + Nicotinamide adenine dinucleotide ⇌ 3alpha,7alpha,12alpha-trihydroxy-24-oxo-5beta-cholestan-26-oyl-CoA(4-) + proton + Nicotinamide adenine dinucleotide - reduced | cytosol | - | BBBR_RS02860 | -
Taurochenodeoxycholate hydrolysis by bile salt hydrolase (EC 3.5.1.24, EC 3.5.1.74) | Water + taurochenodeoxycholate → chenodeoxycholate + proton + Taurine | extracellular space | - | 518634.7.996.peg | -
Taurocholate hydrolysis by bile salt hydrolase (EC 3.5.1.24) | Water + taurocholate → Cholate + proton + Taurine | extracellular space | - | 518634.7.996.peg | -
Taurodeoxycholate hydrolysis by bile salt hydrolase (EC 3.5.1.24) | Water + Taurodeoxycholic acid → deoxycholic acid + Taurine | extracellular space | - | - | -
Taurolithocholate hydrolysis by bile salt hydrolase (EC 3.5.1.24) | taurolithocholate + Water → lithocholate + Taurine | extracellular space | - | - | -

Subsystem: Bile acid metabolism